One subsystem of The Consensus Genome-Scale Metabolic Model of Yeast (hongzhonglu/digital_cell_course), a genome-scale metabolic model of Saccharomyces cerevisiae S288C: 3 reactions.

1. L-arabinitol:NAD+ 4-oxidoreductase (L-xylulose-forming), EC 1.1.1.12
   L-arabinitol + NAD => H+ + NADH + L-xylulose  (cytoplasm)
   Note: added after the Biolog update (PR #149); rhea:16381;D-arabinose_C Source | MetaNetX ID curated (PR #220)

2. Xylitol:NADP+ 4-oxidoreductase (L-xylulose-forming), EC 1.1.1.10
   H+ + NADPH + L-xylulose <=> NADP(+) + xylitol  (cytoplasm)
   Note: added after the Biolog update (PR #149); rhea:17025;D-arabinose_C Source

3. D-arabinitol:NAT 4-oxidoreductase, EC 1.1.1.11
   NAD + D-arabinitol => D-xylulose + H+ + NADH  (cytoplasm)
   Note: added after the Biolog update (PR #149); rhea:17921;D-arabinose_C Source

Subsystem: Pentose and glucuronate interconversions